NT5040 (franciscozorrilla/melanie_screen_GEMs), a genome-scale metabolic model of an organism or community that the file does not name: subsystems with one or two reactions
The model file names no subsystems; reactions are grouped by the subsystem or pathway that their identifiers have in BiGG, VMH, KEGG or MetaCyc, so a group may be only a fragment of its pathway.

1 2 Propanediol Catabolism
- (R)-Propane-1,2-diol => H2O + Propanal in the cytosol. R Propane 1 2 diol dehydratase, no gene assigned.
- CoA + NAD+ + Propanal <=> H+ + NADH + Propanoyl-CoA in the cytosol. Methylmalonate-semialdehyde dehydrogenase (propanol) (EC 1.2.1.87), no gene assigned.

Urea cycle and metabolism of amino groups
- 4-Aminobutanal + H2O + NADP+ => 4-Aminobutanoate + 2 H+ + NADPH in the cytosol. 4-Aminobutyraldehyde:NAD+ oxidoreductase (EC 1.2.1.3), no gene assigned.

Aminosugars metabolism
- N-Acetyl-D-glucosamine 6-phosphate <=> N-Acetyl-D-glucosamine 1-phosphate in the cytosol. Phosphoacetylglucosamine mutase (EC 5.4.2.3), no gene assigned.

Propanoate metabolism
- ATP + CoA + Propionate (n-C3:0) => AMP + Propanoyl-CoA + Diphosphate in the cytosol. Acetyl-CoA synthase (propionate) (EC 6.2.1.17), encoded by NZ_DS499516_1_15.
- ATP + Bicarbonate + Propanoyl-CoA => ADP + H+ + (S)-Methylmalonyl-CoA + Phosphate in the cytosol. Propionyl-CoA carboxylase (EC 6.4.1.3), encoded by NZ_DS499551_1_155.

IMP Biosynthesis
- 5-amino-1-(5-phospho-D-ribosyl)imidazole + CO2 <=> 5-amino-1-(5-phospho-D-ribosyl)imidazole-4-carboxylate + H+ in the cytosol. Phosphoribosylaminoimidazole carboxylase (EC 4.1.1.21), encoded by NZ_DS499550_1_57.

Tryptophan metabolism
- H2O + NAD+ + Indole 3 acetaldehyde => 2 H+ + NADH + Indole 3 acetate in the cytosol. Aldehyde dehydrogenase (indole-3-acetaldehyde, NAD) (EC 1.2.1.3), no gene assigned.
- 2-Oxoglutarate + L-Tryptophan <=> L-Glutamate + Indolepyruvate in the cytosol. Tryptophan transaminase (EC 2.6.1.27), encoded by NZ_DS499516_1_95 or NZ_DS499549_1_61.

Sulfur metabolism
- Adenosine 5'-phosphosulfate + Reduced thioredoxin => AMP + 2 H+ + Sulfite + Oxidized thioredoxin in the cytosol. Adenosine 5'-phosphosulfate reductase; (EC 1.8.4.10), no gene assigned.

Aromatic Compound degradation
- ATP + CoA + 4 H+ + Benzoate => AMP + Diphosphate + Benzoyl-CoA in the cytosol. Benzoate CoA ligase (EC 6.2.1.25), no gene assigned.
- CoA + 4 H+ + O-Succinylbenzoyl-CoA <=> Succinyl-CoA + Benzoyl-CoA in the cytosol. Benzoylsuccinyl-CoA thiolase, no gene assigned.

Glycine, serine and threonine metabolism
- Betaine aldehyde + H2O + NAD+ => Glycine betaine + 2 H+ + NADH in the cytosol. Betaine-aldehyde dehydrogenase (EC 1.2.1.8), no gene assigned.

Starch and sucrose metabolism
- H2O + Cellobiose => 2 D-Glucose in the cytosol. Beta-glucosidase (EC 3.2.1.74), encoded by NZ_DS499536_1_4 or NZ_DS499548_1_44.
- H2O + Maltose => 2 D-Glucose in the cytosol. Alpha glucosidase (EC 3.2.1.20), encoded by NZ_DS499516_1_76 or NZ_DS499549_1_70.

Cellulose Metabolism
- Phosphate + Cellobiose <=> D-Glucose 1-phosphate + D-Glucose in the cytosol. Cellobiose phosphorylase (EC 2.4.1.20), encoded by NZ_DS499532_1_23.
- 124 H2O + Celluose (n=500 repeating units, beta-1,4 glc) => 125 Cellulose (n=4 repeating units) in the extracellular space. Endoglucanase (beta-1,4 glc) (extracellular), encoded by NZ_DS499539_1_21.

Other Amino Acid Metabolism
- Choline + NAD+ => Betaine aldehyde + H+ + NADH in the cytosol. Choline dehydrogenase (EC 1.1.1.1), encoded by NZ_DS499526_1_25.

Pyrimidine metabolism
- DCMP + H+ + H2O <=> DUMP + Ammonium in the cytosol. DCMP deaminase (EC 3.5.4.12), encoded by NZ_DS499545_1_42.
- ITP + Uridine => H+ + IDP + UMP in the cytosol. Uridine kinase (ITP:Uridine) (EC 2.7.1.48), encoded by NZ_DS499549_1_80.

Secondary transporters
- 2-Dehydro-3-deoxy-D-gluconate [extracellular space] + H+ [extracellular space] <=> 2-Dehydro-3-deoxy-D-gluconate [cytosol] + H+ [cytosol]. 2-dehydro-3-deoxy-D-gluconate transport via proton symport, reversible, no gene assigned.

Aromatic Compounds Degradation, B Ketoadipate pathway
- 3-Dehydroshikimate => H2O + 3,4-Dihydroxybenzoate in the cytosol. Dehydroshikimate dehydratase (EC 4.2.1.118), encoded by NZ_DS499528_1_2.

Lysine metabolism
- 2-Oxoglutarate + D-Lysine <=> D-Glutamate + 6-Amino-2-oxohexanoate in the cytosol. D Lysine2 oxoglutarate aminotransferase, no gene assigned.
- Pyruvate + D-Lysine <=> D-Alanine + 6-Amino-2-oxohexanoate in the cytosol. D Lysinepyruvate aminotransferase, no gene assigned.

Fructose and mannose metabolism
- D-Fructose 1-phosphate <=> Dihydroxyacetone phosphate + D-Glyceraldehyde in the cytosol. D Fructose 1 phosphate D glyceraldehyde 3 phosphate lyase (EC 4.1.2.13), encoded by NZ_DS499537_1_43.

Galactose metabolism
- Alpha-D-Galactose 1-phosphate + H+ + UTP <=> Diphosphate + UDPgalactose in the cytosol. Galactose 1 phosphate uridylyltransferase (EC 2.7.7.64), encoded by NZ_DS499541_1_1.
- H2O + Raffinose => D-Galactose + Sucrose in the cytosol. Raffinose galactohydrolase (EC 3.2.1.22), encoded by NZ_DS499543_1_3.

Glyoxylate Metabolism
- 2 Glyoxylate + H+ => 2-Hydroxy-3-oxopropanoate + CO2 in the cytosol. Glyoxalate carboligase (EC 4.1.1.47), encoded by NZ_DS499538_1_12.

Glycogen Metabolism
- 1124 H2O + Glycogen (n=1500 repeat units) (glc alpha 1,4/6 glc) => 750 D-Glucose + 375 Maltose in the extracellular space. Glycogen hydrolysis by samylases, encoded by NZ_DS499510_1_90.

Nitrite metabolism
- 2 H+ + NADH + Hydroxylamine => H2O + NAD+ + Ammonium in the cytosol. Hydroxylamine reductase (EC 1.7.99.1), encoded by NZ_DS499548_1_15.

Butanoate metabolism
- CO2 + H2O <=> H+ + Bicarbonate in the cytosol. HCO3 equilibration reaction (EC 4.2.1.1), spontaneous (no gene).

Central Metabolism
- Myo-Inositol + NAD+ => H+ + NADH + 2-Inosose in the cytosol. Inositol 2-dehydrogenase (EC 1.1.1.18), encoded by NZ_DS499544_1_20.
- ATP + Phosphate + Pyruvate => AMP + H+ + Phosphoenolpyruvate + Diphosphate in the cytosol. Pyruvate,phosphate dikinase. (EC 2.7.9.1), encoded by NZ_DS499549_1_76.

Lipids
- Acetyl-CoA + 17 H+ + 6 Malonyl-CoA + 12 NADPH => 6 CO2 + 7 CoA + 5 H2O + 12 NADP+ + Tetradecanoate (n-C14:0) in the cytosol. B-ketoacyl synthetase (n-C14:0) (EC 2.3.1.41), encoded by NZ_DS499546_1_44 or (NZ_DS499546_1_40 and NZ_DS499546_1_41 and NZ_DS499546_1_43 and NZ_DS499546_1_44) or (NZ_DS499546_1_40 and NZ_DS499546_1_43 and NZ_DS499546_1_44 and NZ_DS499546_1_46).

Fatty acid elongation
- Acetyl-CoA + 20 H+ + 7 Malonyl-CoA + 14 NADPH => 7 CO2 + 8 CoA + 6 H2O + Hexadecanoate (n-C16:0) + 14 NADP+ in the cytosol. B-ketoacyl synthetase (palmitate, n-C16:0) (EC 2.3.1.85), encoded by NZ_DS499546_1_44 or (NZ_DS499546_1_40 and NZ_DS499546_1_43 and NZ_DS499546_1_44) or (NZ_DS499546_1_40 and NZ_DS499546_1_43 and NZ_DS499546_1_44 and NZ_DS499546_1_46).

Laminarine Metabolism
- H2O + Laminaribiose => 2 D-Glucose in the cytosol. Laminaribiase, encoded by NZ_DS499536_1_4 or NZ_DS499548_1_44.

Inositol Metabolism
- CoA + Malonate semialdehyde + NAD+ => Acetyl-CoA + CO2 + NADH in the cytosol. Methylmalonate-semialdehyde dehydrogenase (malonic semialdehyde) (EC 1.2.1.27), no gene assigned.

NAD Metabolism
- ATP + Deamino-NAD+ + L-Glutamine + H2O => AMP + L-Glutamate + H+ + NAD+ + Diphosphate in the cytosol. Nicotinate-mononucleotide adenylyltransferase (EC 6.3.5.1), encoded by NZ_DS499551_1_193.

Nicotinate and nicotinamide metabolism
- H+ + Nicotinate + 5-Phospho-alpha-D-ribose 1-diphosphate => Nicotinate D-ribonucleotide + Diphosphate in the cytosol. NAPRTase (EC 2.4.2.11), encoded by NZ_DS499547_1_53.

Biomass and maintenance functions
- ATP + H2O => ADP + H+ + Phosphate in the cytosol. Nucleoside-triphosphatase (ATP) (EC 3.6.4.9), encoded by NZ_DS499545_1_57 or NZ_DS499547_1_80 or NZ_DS499551_1_74.
- ATP + H2O => ADP + H+ + Phosphate in the cytosol. ATP maintenance requirement (EC 3.6.1.15, 3.6.1.3, 3.6.1.5), spontaneous (no gene).

Nitrate Reduction Pathway
- 5 H+ + Nitrite + 2 Ferredoxin (reduced form 4:2) => H2O + 2 Ferredoxin (oxidized form 4:2) + Hydroxylamine in the cytosol. Nitrite Reductase (hydroxylamine forming), no gene assigned.

ORN transport
- ATP [cytosol] + H2O [cytosol] + Ornithine [extracellular space] => ADP [cytosol] + H+ [cytosol] + Ornithine [cytosol] + Phosphate [cytosol]. Ornithine transport via ABC system (EC 3.6.3.21), encoded by NZ_DS499539_1_13 or NZ_DS499545_1_39.

Folate biosynthesis
- Chorismate + Ammonium => 4-amino-4-deoxychorismate + H2O in the cytosol. PABB (EC 2.6.1.85), no gene assigned.

Aromatic Acid Breakdown
- Phenylacetic acid [extracellular space] <=> Phenylacetic acid [periplasm]. Phenylacetic acid transport via outer membrane porin, encoded by NZ_DS499544_1_20.

TCA cycle
- ATP + Bicarbonate + Pyruvate => ADP + H+ + Oxaloacetate + Phosphate in the cytosol. Pyruvate carboxylase (EC 6.4.1.1), encoded by NZ_DS499551_1_153.

Respiration
- ATP + Diphosphate => ADP + Inorganic triphosphate in the cytosol. Polyphosphate kinase, encoded by NZ_DS499539_1_22.

Nucleotides and nucleic acids
- ATP + 2-(Formamido)-N1-(5-phospho-D-ribosyl)acetamidine => ADP + 5-amino-1-(5-phospho-D-ribosyl)imidazole + H+ + Phosphate in the cytosol. Phosphoribosylaminoimidazole synthetase (EC 6.3.3.1), encoded by NZ_DS499550_1_61.

Raffinose Metabolism
- H2O + Raffinose => D-Fructose + Melibiose in the cytosol. Raffinose hydrolyzing enzyme (EC 3.2.1.26), encoded by NZ_DS499550_1_47.

Alternate Carbon source
- H2O + Raffinose => D-Fructose + Melibiose in the periplasm. Raffinose hydrolase (EC 3.2.1.26), encoded by NZ_DS499550_1_47.

Glyoxylate and dicarboxylate metabolism
- Glyoxylate + L-Serine <=> Glycine + Hydroxypyruvate in the cytosol. Serine-glyoxilate aminotransferase (EC 2.6.1.45), no gene assigned.

Oxidoreduction of electron transfer metabolites
- H+ + NADPH + Succinyl-CoA <=> CoA + NADP+ + Succinic semialdehyde in the cytosol. Succinyl-coA reductase (NADPH) (EC 1.2.1.76), no gene assigned.

Cofactor and Prosthetic Group Metabolism
- Hydrogen peroxide + Reduced thioredoxin => 2 H2O + Oxidized thioredoxin in the cytosol. Hydrogen peroxide reductase (thioredoxin) (EC 1.11.1.16), encoded by NZ_DS499551_1_71.

Thiamine metabolism
- H2O + Thiamin => 4-Amino-5-hydroxymethyl-2-methylpyrimidine + 4-Methyl-5-(2-hydroxyethyl)-thiazole + H+ in the cytosol. Thiaminase (EC 3.5.99.2), no gene assigned.